AGORA2 Lactobacillus plantarum 16: Benzoate degradation
Organism: Lactobacillus plantarum 16
4 reactions and 7 genes.
Reactions are grouped by the subsystem they have in other AGORA2 strains.

- 2-Hydroxymuconate <-> 4-Oxalocrotonate in the cytoplasm. 4-oxalocrotonate tautomerase (EC 5.3.2.6), encoded by LP16_RS06630. MetaNetX MNXR59574.
- H2O + H+ + 4-Oxalocrotonate <-> 4-Hydroxy-2-oxopentanoate + CO2 in the cytoplasm. 4-Oxalocrotonate decarboxylase, encoded by WP_016526687.1.
- 2-Carboxy-2,5-dihydro-5-oxofuran-2-acetate + H+ -> 5-Oxo-4,5-dihydrofuran-2-acetate + CO2 in the cytoplasm. 4-carboxymuconolactone decarboxylase (EC 4.1.1.44), encoded by WP_003644826.1 or WP_003645353.1 or LP16_RS11325 or LP16_RS12405 or WP_016527078.1. MetaNetX MNXR228.
- 2-Polyprenylphenol + CO2 <-> 4-Hydroxy-3-polyprenylbenzoate + H+ in the cytoplasm. 4-hydroxy-3-polyprenylbenzoate carboxy-lyase, encoded by WP_016526687.1.

Genes: LP16_RS06630, WP_003644826.1, WP_003645353.1, LP16_RS11325, LP16_RS12405, WP_016527078.1, WP_016526687.1